Pantothenate and CoA biosynthesis - Campylobacter jejuni subsp. jejuni 81-176
KEGG pathway cjj00770
Organism: Campylobacter jejuni subsp. jejuni 81-176 (Prokaryotes > Bacteria > Campylobacterota > Campylobacter)
The steps and any description are KEGG's general ones. This genome's genes are matched to them by orthology.
Class: Metabolism > Metabolism of cofactors and vitamins

## Coenzyme A biosynthesis, pantothenate => CoA (module M00120, complete in this genome)
Step 1: Pantothenate => D-4'-Phosphopantothenate. ATP + Pantothenate <=> ADP + D-4'-Phosphopantothenate (R03018, EC 2.7.1.33). Catalysed by type III pantothenate kinase: CJJ81176_0417.
Step 2: D-4'-Phosphopantothenate => (R)-4'-Phosphopantothenoyl-L-cysteine. CTP + D-4'-Phosphopantothenate + L-Cysteine <=> CMP + Diphosphate + (R)-4'-Phosphopantothenoyl-L-cysteine (R04231, EC 6.3.2.5). Catalysed by phosphopantothenoylcysteine decarboxylase / phosphopantothenate---cysteine ligase: coaBC (CJJ81176_0839).
Step 3: (R)-4'-Phosphopantothenoyl-L-cysteine => Pantetheine 4'-phosphate. (R)-4'-Phosphopantothenoyl-L-cysteine <=> Pantetheine 4'-phosphate + CO2 (R03269, EC 4.1.1.36). Catalysed by phosphopantothenoylcysteine decarboxylase / phosphopantothenate---cysteine ligase: coaBC.
Step 4: Pantetheine 4'-phosphate <=> Dephospho-CoA. ATP + Pantetheine 4'-phosphate <=> Diphosphate + Dephospho-CoA (R03035, EC 2.7.7.3). Catalysed by pantetheine-phosphate adenylyltransferase: coaD (CJJ81176_0788).
Step 5: Dephospho-CoA => CoA. ATP + Dephospho-CoA <=> ADP + CoA (R00130, EC 2.7.1.24). Catalysed by dephospho-CoA kinase: CJJ81176_1515.

## Pantothenate biosynthesis, valine/L-aspartate => pantothenate (module M00119, partly present)
Step 1: L-Valine <=> 3-Methyl-2-oxobutanoic acid. L-Valine + 2-Oxoglutarate <=> 3-Methyl-2-oxobutanoic acid + L-Glutamate (R01214, EC 2.6.1.42). Catalysed by branched-chain amino acid aminotransferase: ilvE (CJJ81176_0296).
Step 2: 3-Methyl-2-oxobutanoic acid => 2-Dehydropantoate. 5,10-Methylenetetrahydrofolate + 3-Methyl-2-oxobutanoic acid + H2O <=> Tetrahydrofolate + 2-Dehydropantoate (R01226, EC 2.1.2.11). Catalysed by 3-methyl-2-oxobutanoate hydroxymethyltransferase: panB (CJJ81176_0321).
Step 3: 2-Dehydropantoate <=> (R)-Pantoate. Reaction R02472. No gene is listed for this step.
Step 4: New starting compound: L-Aspartate => beta-Alanine. L-Aspartate <=> beta-Alanine + CO2 (R00489, EC 4.1.1.11). Catalysed by aspartate 1-decarboxylase: panD (CJJ81176_0319).
Step 5: (R)-Pantoate + beta-Alanine => Pantothenate. ATP + (R)-Pantoate + beta-Alanine <=> AMP + Diphosphate + Pantothenate (R02473, EC 6.3.2.1). Catalysed by pantoate--beta-alanine ligase: panC (CJJ81176_0320).

## Further reactions
CoA + Apo-[acyl-carrier protein] => Acyl-carrier protein + Adenosine 3',5'-bisphosphate. CoA + Apo-[acyl-carrier protein] <=> Adenosine 3',5'-bisphosphate + Acyl-carrier protein (R01625, EC 2.7.8.7). Catalysed by holo-[acyl-carrier protein] synthase: acpS (CJJ81176_1408).
Pyruvate => (S)-2-Acetolactate. (S)-2-Acetolactate + CO2 <=> 2 Pyruvate (R00226, EC 2.2.1.6). Catalysed by acetolactate synthase I/II/III large subunit: ilvB (CJJ81176_0602); acetolactate synthase I/III small subunit: ilvH (CJJ81176_0603).
(S)-2-Acetolactate => (R)-2,3-Dihydroxy-3-methylbutanoate. (R)-2,3-Dihydroxy-3-methylbutanoate + NADP+ <=> (S)-2-Acetolactate + NADPH + H+ (R04439, EC 1.1.1.86). Catalysed by ketol-acid reductoisomerase: ilvC (CJJ81176_0660).
(R)-2,3-Dihydroxy-3-methylbutanoate => 3-Methyl-2-oxobutanoic acid. (R)-2,3-Dihydroxy-3-methylbutanoate <=> 3-Methyl-2-oxobutanoic acid + H2O (R04441, EC 4.2.1.9). Catalysed by dihydroxy-acid dehydratase: ilvD (CJJ81176_0039).
Pantetheine => Pantetheine 4'-phosphate. ATP + Pantetheine <=> ADP + Pantetheine 4'-phosphate (R02971, EC 2.7.1.33). Catalysed by type III pantothenate kinase: CJJ81176_0417.
N-((R)-Pantothenoyl)-L-cysteine => (R)-4'-Phosphopantothenoyl-L-cysteine. ATP + N-((R)-Pantothenoyl)-L-cysteine <=> ADP + (R)-4'-Phosphopantothenoyl-L-cysteine (R04391, EC 2.7.1.33). Catalysed by type III pantothenate kinase: CJJ81176_0417.

## Modules complete in this genome
Valine/isoleucine biosynthesis, pyruvate => valine / 2-oxobutanoate => isoleucine (M00019)
Coenzyme A biosynthesis, pantothenate => CoA (M00120)
